A KEGG organism pathway
Organism: Salmonella enterica subsp. enterica serovar Heidelberg SL476 (Prokaryotes > Bacteria > Enterobacteria > Salmonella) (part 2 of 9)
Derived from the reference map by orthology, which does not show that the pathway is active here.

Reaction sequence 6
(8) Succinate <=> Fumarate. Quinone + Succinate <=> Hydroquinone + Fumarate (R02164, EC 1.3.5.1). Catalysed by succinate dehydrogenase flavoprotein subunit: sdhA (SeHA_C0857); succinate dehydrogenase iron-sulfur subunit: SeHA_C0858; succinate dehydrogenase cytochrome b subunit: sdhC (SeHA_C0855); succinate dehydrogenase membrane anchor subunit: sdhD (SeHA_C0856); succinate dehydrogenase flavoprotein subunit: frdA (SeHA_C4761); succinate dehydrogenase iron-sulfur subunit: frdB (SeHA_C4760); succinate dehydrogenase subunit C: frdC (SeHA_C4759); succinate dehydrogenase subunit D: SeHA_C4758.
(9) Fumarate <=> (S)-Malate. (S)-Malate <=> Fumarate + H2O (R01082, EC 4.2.1.2). Catalysed by fumarate hydratase D: SeHA_C1522; fumarate hydratase, class I: SeHA_C1636, SeHA_C4646; fumarate hydratase subunit alpha: SeHA_C0889; fumarate hydratase, class II: fumC (SeHA_C1637).
(10) (S)-Malate <=> Oxaloacetate. (S)-Malate + NAD+ <=> Oxaloacetate + NADH + H+ (R00342, EC 1.1.1.37). Catalysed by malate dehydrogenase: mdh (SeHA_C3657).

Reaction sequence 7
(1) Pyruvate <=> (S)-2-Acetolactate. (S)-2-Acetolactate + CO2 <=> 2 Pyruvate (R00226, EC 2.2.1.6). Catalysed by acetolactate synthase I/II/III large subunit: ilvB (SeHA_C0127), ilvB (SeHA_C4127), ilvG (SeHA_C4232); acetolactate synthase I/III small subunit: ilvN (SeHA_C0128), ilvN (SeHA_C4126); acetolactate synthase II small subunit: ilvM (SeHA_C4233).
(2) (S)-2-Acetolactate <=> 3-Hydroxy-3-methyl-2-oxobutanoic acid (R05071, EC 1.1.1.86). Catalysed by ketol-acid reductoisomerase: SeHA_C4240.
(3) 3-Hydroxy-3-methyl-2-oxobutanoic acid => (R)-2,3-Dihydroxy-3-methylbutanoate. (R)-2,3-Dihydroxy-3-methylbutanoate + NADP+ <=> 3-Hydroxy-3-methyl-2-oxobutanoic acid + NADPH + H+ (R04440, EC 1.1.1.86). Catalysed by ketol-acid reductoisomerase: SeHA_C4240.
Alternative to steps 2-3: (S)-2-Acetolactate => (R)-2,3-Dihydroxy-3-methylbutanoate. (R)-2,3-Dihydroxy-3-methylbutanoate + NADP+ <=> (S)-2-Acetolactate + NADPH + H+ (R04439, EC 1.1.1.86). Catalysed by ketol-acid reductoisomerase: SeHA_C4240.
(4) (R)-2,3-Dihydroxy-3-methylbutanoate <=> 3-Methyl-2-oxobutanoic acid. (R)-2,3-Dihydroxy-3-methylbutanoate <=> 3-Methyl-2-oxobutanoic acid + H2O (R04441, EC 4.2.1.9). Catalysed by dihydroxy-acid dehydratase: SeHA_C3840, ilvD (SeHA_C4235).
(5) 3-Methyl-2-oxobutanoic acid <=> L-Valine. L-Valine + 2-Oxoglutarate <=> 3-Methyl-2-oxobutanoic acid + L-Glutamate (R01214, EC 2.6.1.42). Catalysed by branched-chain amino acid aminotransferase: ilvE (SeHA_C4234).
(6) New starting compound: 2-Oxobutanoate <=> (S)-2-Aceto-2-hydroxybutanoate. Pyruvate + 2-Oxobutanoate <=> (S)-2-Aceto-2-hydroxybutanoate + CO2 (R08648, EC 2.2.1.6). Catalysed by acetolactate synthase I/II/III large subunit: ilvB, ilvG; acetolactate synthase I/III small subunit: ilvN; acetolactate synthase II small subunit: ilvM.
(7) (S)-2-Aceto-2-hydroxybutanoate <=> (R)-3-Hydroxy-3-methyl-2-oxopentanoate (R05069, EC 1.1.1.86). Catalysed by ketol-acid reductoisomerase: SeHA_C4240.
(8) (R)-3-Hydroxy-3-methyl-2-oxopentanoate => (R)-2,3-Dihydroxy-3-methylpentanoate. (R)-2,3-Dihydroxy-3-methylpentanoate + NADP+ <=> (R)-3-Hydroxy-3-methyl-2-oxopentanoate + NADPH + H+ (R05068, EC 1.1.1.86). Catalysed by ketol-acid reductoisomerase: SeHA_C4240.
(9) (R)-2,3-Dihydroxy-3-methylpentanoate <=> (S)-3-Methyl-2-oxopentanoic acid. (R)-2,3-Dihydroxy-3-methylpentanoate <=> (S)-3-Methyl-2-oxopentanoic acid + H2O (R05070, EC 4.2.1.9). Catalysed by dihydroxy-acid dehydratase: SeHA_C3840, ilvD.
(10) (S)-3-Methyl-2-oxopentanoic acid <=> L-Isoleucine. L-Isoleucine + 2-Oxoglutarate <=> (S)-3-Methyl-2-oxopentanoic acid + L-Glutamate (R02199, EC 2.6.1.42). Catalysed by branched-chain amino acid aminotransferase: ilvE.

Reaction sequence 8
(1) L-Glutamate <=> L-Glutamyl-tRNA(Glu). tRNA(Glu) + L-Glutamate + ATP <=> L-Glutamyl-tRNA(Glu) + Diphosphate + AMP (R05578, EC 6.1.1.17). Catalysed by glutamyl-tRNA synthetase: gltX (SeHA_C2673).
(2) L-Glutamyl-tRNA(Glu) <=> (S)-4-Amino-5-oxopentanoate. L-Glutamyl-tRNA(Glu) + NADPH + H+ <=> (S)-4-Amino-5-oxopentanoate + tRNA(Glu) + NADP+ (R04109, EC 1.2.1.70). Catalysed by glutamyl-tRNA reductase: hemA (SeHA_C1972).
(3) (S)-4-Amino-5-oxopentanoate <=> 5-Aminolevulinate. 5-Aminolevulinate <=> (S)-4-Amino-5-oxopentanoate (R02272, EC 5.4.3.8). Catalysed by glutamate-1-semialdehyde 2,1-aminomutase: hemL (SeHA_C0239).
(4) 5-Aminolevulinate <=> Porphobilinogen. 2 5-Aminolevulinate <=> Porphobilinogen + 2 H2O (R00036, EC 4.2.1.24). Catalysed by porphobilinogen synthase: hemB (SeHA_C0466).
(5) Porphobilinogen <=> Hydroxymethylbilane. 4 Porphobilinogen + H2O <=> Hydroxymethylbilane + 4 Ammonia (R00084, EC 2.5.1.61). Catalysed by hydroxymethylbilane synthase: hemC (SeHA_C4268).
(6) Hydroxymethylbilane <=> Uroporphyrinogen III. Hydroxymethylbilane <=> Uroporphyrinogen III + H2O (R03165, EC 4.2.1.75). Catalysed by uroporphyrinogen-III synthase: hemD (SeHA_C4267).
(7) Uroporphyrinogen III <=> Coproporphyrinogen III. Uroporphyrinogen III <=> Coproporphyrinogen III + 4 CO2 (R03197, EC 4.1.1.37). Catalysed by uroporphyrinogen decarboxylase: hemE (SeHA_C4498).
(8) Coproporphyrinogen III <=> Protoporphyrinogen IX. Coproporphyrinogen III + Oxygen <=> Protoporphyrinogen IX + 2 CO2 + 2 H2O (R03220, EC 1.3.3.3). Catalysed by coproporphyrinogen III oxidase: hemF (SeHA_C2711). Alternatively: Coproporphyrinogen III + 2 S-Adenosyl-L-methionine <=> Protoporphyrinogen IX + 2 CO2 + 2 L-Methionine + 2 5'-Deoxyadenosine (R06895, EC 1.3.98.3). Catalysed by oxygen-independent coproporphyrinogen III oxidase: hemN (SeHA_C4332).
(9) Protoporphyrinogen IX <=> Protoporphyrin. Protoporphyrinogen IX + 3 Quinone <=> Protoporphyrin + 3 Hydroquinone (R09489, EC 1.3.5.3). Catalysed by menaquinone-dependent protoporphyrinogen oxidase: hemG (SeHA_C4313).
(10) Protoporphyrin <=> Heme. Protoporphyrin + Fe2+ <=> Heme + 2 H+ (R00310, EC 4.98.1.1). Catalysed by protoporphyrin/coproporphyrin ferrochelatase: hemH (SeHA_C0595).

Reaction sequence 9
(1) 5-Phospho-alpha-D-ribose 1-diphosphate <=> 1-(5-Phospho-D-ribosyl)-ATP. 1-(5-Phospho-D-ribosyl)-ATP + Diphosphate <=> ATP + 5-Phospho-alpha-D-ribose 1-diphosphate (R01071, EC 2.4.2.17). Catalysed by ATP phosphoribosyltransferase: hisG (SeHA_C2297).
(2) 1-(5-Phospho-D-ribosyl)-ATP <=> Phosphoribosyl-AMP. 1-(5-Phospho-D-ribosyl)-ATP + H2O <=> Phosphoribosyl-AMP + Diphosphate (R04035, EC 3.6.1.31). Catalysed by phosphoribosyl-AMP cyclohydrolase / phosphoribosyl-ATP pyrophosphohydrolase: SeHA_C2304.
(3) Phosphoribosyl-AMP <=> 5-(5-Phospho-D-ribosylaminoformimino)-1-(5-phosphoribosyl)-imidazole-4-carboxamide. Phosphoribosyl-AMP + H2O <=> 5-(5-Phospho-D-ribosylaminoformimino)-1-(5-phosphoribosyl)-imidazole-4-carboxamide (R04037, EC 3.5.4.19). Catalysed by phosphoribosyl-AMP cyclohydrolase / phosphoribosyl-ATP pyrophosphohydrolase: SeHA_C2304.
(4) 5-(5-Phospho-D-ribosylaminoformimino)-1-(5-phosphoribosyl)-imidazole-4-carboxamide <=> N-(5'-Phospho-D-1'-ribulosylformimino)-5-amino-1-(5''-phospho-D-ribosyl)-4-imidazolecarboxamide (R04640, EC 5.3.1.16). Catalysed by phosphoribosylformimino-5-aminoimidazole carboxamide ribotide isomerase: hisA (SeHA_C2302).
(5) N-(5'-Phospho-D-1'-ribulosylformimino)-5-amino-1-(5''-phospho-D-ribosyl)-4-imidazolecarboxamide <=> D-erythro-1-(Imidazol-4-yl)glycerol 3-phosphate. N-(5'-Phospho-D-1'-ribulosylformimino)-5-amino-1-(5''-phospho-D-ribosyl)-4-imidazolecarboxamide + L-Glutamine <=> D-erythro-1-(Imidazol-4-yl)glycerol 3-phosphate + 1-(5'-Phosphoribosyl)-5-amino-4-imidazolecarboxamide + L-Glutamate (R04558, EC 4.3.2.10). Catalysed by imidazole glycerol-phosphate synthase subunit HisF: hisF (SeHA_C2303); imidazole glycerol-phosphate synthase subunit HisH: hisH (SeHA_C2301).
(6) D-erythro-1-(Imidazol-4-yl)glycerol 3-phosphate <=> 3-(Imidazol-4-yl)-2-oxopropyl phosphate. D-erythro-1-(Imidazol-4-yl)glycerol 3-phosphate <=> 3-(Imidazol-4-yl)-2-oxopropyl phosphate + H2O (R03457, EC 4.2.1.19). Catalysed by imidazoleglycerol-phosphate dehydratase / histidinol-phosphatase: hisB (SeHA_C2300).
(7) 3-(Imidazol-4-yl)-2-oxopropyl phosphate <=> L-Histidinol phosphate. L-Histidinol phosphate + 2-Oxoglutarate <=> 3-(Imidazol-4-yl)-2-oxopropyl phosphate + L-Glutamate (R03243, EC 2.6.1.9). Catalysed by histidinol-phosphate aminotransferase: hisC (SeHA_C2299).
(8) L-Histidinol phosphate <=> L-Histidinol. L-Histidinol phosphate + H2O <=> L-Histidinol + Orthophosphate (R03013, EC 3.1.3.15). Catalysed by imidazoleglycerol-phosphate dehydratase / histidinol-phosphatase: hisB.
(9) L-Histidinol <=> L-Histidinal. L-Histidinol + NAD+ <=> L-Histidinal + NADH + H+ (R03012, EC 1.1.1.23). Catalysed by histidinol dehydrogenase: hisD (SeHA_C2298).
(10) L-Histidinal <=> L-Histidine. L-Histidinal + H2O + NAD+ <=> L-Histidine + NADH + H+ (R01163, EC 1.1.1.23). Catalysed by histidinol dehydrogenase: hisD.

Reaction sequence 10
(1) UDP-N-acetyl-alpha-D-glucosamine <=> UDP-3-O-(3-hydroxytetradecanoyl)-N-acetylglucosamine. (3R)-3-Hydroxytetradecanoyl-[acyl-carrier protein] + UDP-N-acetyl-alpha-D-glucosamine <=> Acyl-carrier protein + UDP-3-O-(3-hydroxytetradecanoyl)-N-acetylglucosamine (R04567, EC 2.3.1.129). Catalysed by UDP-N-acetylglucosamine acyltransferase: lpxA (SeHA_C0266).
(2) UDP-3-O-(3-hydroxytetradecanoyl)-N-acetylglucosamine <=> UDP-3-O-(3-hydroxytetradecanoyl)-D-glucosamine. UDP-3-O-(3-hydroxytetradecanoyl)-N-acetylglucosamine + H2O <=> UDP-3-O-(3-hydroxytetradecanoyl)-D-glucosamine + Acetate (R04587, EC 3.5.1.108). Catalysed by UDP-3-O-[3-hydroxymyristoyl] N-acetylglucosamine deacetylase: lpxC (SeHA_C0146).
(3) UDP-3-O-(3-hydroxytetradecanoyl)-D-glucosamine <=> UDP-2,3-bis(3-hydroxytetradecanoyl)glucosamine. UDP-3-O-(3-hydroxytetradecanoyl)-D-glucosamine + (3R)-3-Hydroxytetradecanoyl-[acyl-carrier protein] <=> UDP-2,3-bis(3-hydroxytetradecanoyl)glucosamine + Acyl-carrier protein (R04550, EC 2.3.1.191). Catalysed by UDP-3-O-[3-hydroxymyristoyl] glucosamine N-acyltransferase: lpxD (SeHA_C0264).
(4) UDP-2,3-bis(3-hydroxytetradecanoyl)glucosamine <=> Lipid X. UDP-2,3-bis(3-hydroxytetradecanoyl)glucosamine + H2O <=> UMP + Lipid X (R04549, EC 3.6.1.54). Catalysed by UDP-2,3-diacylglucosamine hydrolase: lpxH (SeHA_C0643).
(5) UDP-2,3-bis(3-hydroxytetradecanoyl)glucosamine + Lipid X <=> Lipid A disaccharide. UDP-2,3-bis(3-hydroxytetradecanoyl)glucosamine + Lipid X <=> UDP + Lipid A disaccharide (R04606, EC 2.4.1.182). Catalysed by lipid-A-disaccharide synthase: lpxB (SeHA_C0267).
(6) Lipid A disaccharide <=> 2,3,2'3'-Tetrakis(3-hydroxytetradecanoyl)-D-glucosaminyl-1,6-beta-D-glucosamine 1,4'-bisphosphate. ATP + Lipid A disaccharide <=> ADP + 2,3,2'3'-Tetrakis(3-hydroxytetradecanoyl)-D-glucosaminyl-1,6-beta-D-glucosamine 1,4'-bisphosphate (R04657, EC 2.7.1.130). Catalysed by tetraacyldisaccharide 4'-kinase: lpxK (SeHA_C1083).
(7) 2,3,2'3'-Tetrakis(3-hydroxytetradecanoyl)-D-glucosaminyl-1,6-beta-D-glucosamine 1,4'-bisphosphate <=> 3-Deoxy-D-manno-octulosonyl-lipid IV(A). 2,3,2'3'-Tetrakis(3-hydroxytetradecanoyl)-D-glucosaminyl-1,6-beta-D-glucosamine 1,4'-bisphosphate + CMP-3-deoxy-D-manno-octulosonate <=> 3-Deoxy-D-manno-octulosonyl-lipid IV(A) + CMP (R04658, EC 2.4.99.12). Catalysed by 3-deoxy-D-manno-octulosonic-acid transferase: waaA (SeHA_C4050).
(8) 3-Deoxy-D-manno-octulosonyl-lipid IV(A) <=> KDO2-lipid IVA. 3-Deoxy-D-manno-octulosonyl-lipid IV(A) + CMP-3-deoxy-D-manno-octulosonate <=> KDO2-lipid IVA + CMP (R05074, EC 2.4.99.13). Catalysed by 3-deoxy-D-manno-octulosonic-acid transferase: waaA.
(9) KDO2-lipid IVA <=> Lauroyl-KDO2-lipid IV(A). Dodecanoyl-[acyl-carrier protein] + KDO2-lipid IVA <=> Lauroyl-KDO2-lipid IV(A) + Acyl-carrier protein (R05146, EC 2.3.1.241). Catalysed by Kdo2-lipid IVA lauroyltransferase/acyltransferase: SeHA_C1266.
(10) Lauroyl-KDO2-lipid IV(A) <=> KDO2-lipid A. Tetradecanoyl-[acp] + Lauroyl-KDO2-lipid IV(A) <=> KDO2-lipid A + Acyl-carrier protein (R05075, EC 2.3.1.243). Catalysed by lauroyl-Kdo2-lipid IVA myristoyltransferase: msbB (SeHA_C2103).

Reaction sequence 11
(1) alpha-D-Glucose <=> alpha-D-Glucose 6-phosphate. ATP + alpha-D-Glucose <=> ADP + alpha-D-Glucose 6-phosphate (R01786, EC 2.7.1.2). Catalysed by glucokinase: glk (SeHA_C2661).
(2) alpha-D-Glucose 6-phosphate <=> D-Fructose 6-phosphate. Reaction R13199 (pgi, SeHA_C2931), as in step 9 of reaction sequence 5.
(3) D-Fructose 6-phosphate <=> D-Fructose 1,6-bisphosphate. ATP + D-Fructose 6-phosphate <=> ADP + D-Fructose 1,6-bisphosphate (R00756, EC 2.7.1.11). Catalysed by 6-phosphofructokinase 1: pfkA (SeHA_C4393); 6-phosphofructokinase 2: pfkB (SeHA_C1455).
(4) D-Fructose 1,6-bisphosphate <=> Glycerone phosphate + D-Glyceraldehyde 3-phosphate (R01068, EC 4.1.2.13). Catalysed by fructose-bisphosphate aldolase, class II: fbaA (SeHA_C3305).
(5) Glycerone phosphate <=> D-Glyceraldehyde 3-phosphate. D-Glyceraldehyde 3-phosphate <=> Glycerone phosphate (R01015, EC 5.3.1.1). Catalysed by triosephosphate isomerase (TIM): tpiA (SeHA_C4412).
(6) D-Glyceraldehyde 3-phosphate <=> 3-Phospho-D-glyceroyl phosphate. D-Glyceraldehyde 3-phosphate + Orthophosphate + NAD+ <=> 3-Phospho-D-glyceroyl phosphate + NADH + H+ (R01061, EC 1.2.1.12). Catalysed by glyceraldehyde 3-phosphate dehydrogenase (phosphorylating): gapA (SeHA_C1417).
(7) 3-Phospho-D-glyceroyl phosphate <=> 3-Phospho-D-glycerate. ATP + 3-Phospho-D-glycerate <=> ADP + 3-Phospho-D-glyceroyl phosphate (R01512, EC 2.7.2.3). Catalysed by phosphoglycerate kinase: pgk (SeHA_C3306).
(8) 3-Phospho-D-glycerate <=> 2-Phospho-D-glycerate. 2-Phospho-D-glycerate <=> 3-Phospho-D-glycerate (R01518, EC 5.4.2.11, 5.4.2.12). Catalysed by 2,3-bisphosphoglycerate-dependent phosphoglycerate mutase: gpmA (SeHA_C0899); 2,3-bisphosphoglycerate-independent phosphoglycerate mutase: gpmI (SeHA_C4029); 2,3-bisphosphoglycerate-dependent phosphoglycerate mutase: SeHA_C4995.
(9) 2-Phospho-D-glycerate <=> Phosphoenolpyruvate. 2-Phospho-D-glycerate <=> Phosphoenolpyruvate + H2O (R00658, EC 4.2.1.11). Catalysed by enolase 1/2/3: eno (SeHA_C3149).
(10) Phosphoenolpyruvate <=> Pyruvate. ATP + Pyruvate <=> ADP + Phosphoenolpyruvate (R00200, EC 2.7.1.40). Catalysed by pyruvate kinase: pykF (SeHA_C1511), pykA (SeHA_C2102).

Reaction sequence 12
(1) L-Aspartate <=> 4-Phospho-L-aspartate. ATP + L-Aspartate <=> ADP + 4-Phospho-L-aspartate (R00480, EC 2.7.2.4). Catalysed by aspartate kinase: lysC (SeHA_C4562); bifunctional aspartokinase / homoserine dehydrogenase 1: thrA (SeHA_C0002); bifunctional aspartokinase / homoserine dehydrogenase 2: metL (SeHA_C4435).
(2) 4-Phospho-L-aspartate <=> L-Aspartate 4-semialdehyde. L-Aspartate 4-semialdehyde + Orthophosphate + NADP+ <=> 4-Phospho-L-aspartate + NADPH + H+ (R02291, EC 1.2.1.11). Catalysed by aspartate-semialdehyde dehydrogenase: asd (SeHA_C3848).
(3) L-Aspartate 4-semialdehyde <=> (2S,4S)-4-Hydroxy-2,3,4,5-tetrahydrodipicolinate. L-Aspartate 4-semialdehyde + Pyruvate <=> (2S,4S)-4-Hydroxy-2,3,4,5-tetrahydrodipicolinate + H2O (R10147, EC 4.3.3.7). Catalysed by 4-hydroxy-tetrahydrodipicolinate synthase: dapA (SeHA_C2748).
(4) (2S,4S)-4-Hydroxy-2,3,4,5-tetrahydrodipicolinate <=> 2,3,4,5-Tetrahydrodipicolinate. 2,3,4,5-Tetrahydrodipicolinate + NAD+ + H2O <=> (2S,4S)-4-Hydroxy-2,3,4,5-tetrahydrodipicolinate + NADH + H+ (R04198, EC 1.17.1.8). Catalysed by 4-hydroxy-tetrahydrodipicolinate reductase: dapB (SeHA_C0068). Alternatively: 2,3,4,5-Tetrahydrodipicolinate + NADP+ + H2O <=> (2S,4S)-4-Hydroxy-2,3,4,5-tetrahydrodipicolinate + NADPH + H+ (R04199, EC 1.17.1.8). Catalysed by 4-hydroxy-tetrahydrodipicolinate reductase: dapB.
(5) 2,3,4,5-Tetrahydrodipicolinate <=> N-Succinyl-2-L-amino-6-oxoheptanedioate. Succinyl-CoA + 2,3,4,5-Tetrahydrodipicolinate + H2O <=> CoA + N-Succinyl-2-L-amino-6-oxoheptanedioate (R04365, EC 2.3.1.117). Catalysed by 2,3,4,5-tetrahydropyridine-2,6-dicarboxylate N-succinyltransferase: dapD (SeHA_C0250).
(6) N-Succinyl-2-L-amino-6-oxoheptanedioate <=> N-Succinyl-LL-2,6-diaminoheptanedioate. N-Succinyl-LL-2,6-diaminoheptanedioate + 2-Oxoglutarate <=> N-Succinyl-2-L-amino-6-oxoheptanedioate + L-Glutamate (R04475, EC 2.6.1.17). Catalysed by acetylornithine/N-succinyldiaminopimelate aminotransferase: SeHA_C3773.
(7) N-Succinyl-LL-2,6-diaminoheptanedioate <=> LL-2,6-Diaminoheptanedioate. N-Succinyl-LL-2,6-diaminoheptanedioate + H2O <=> Succinate + LL-2,6-Diaminoheptanedioate (R02734, EC 3.5.1.18). Catalysed by succinyl-diaminopimelate desuccinylase: dapE (SeHA_C2742).
(8) LL-2,6-Diaminoheptanedioate <=> meso-2,6-Diaminoheptanedioate (R02735, EC 5.1.1.7). Catalysed by diaminopimelate epimerase: dapF (SeHA_C4275).
(9) meso-2,6-Diaminoheptanedioate <=> L-Lysine. meso-2,6-Diaminoheptanedioate <=> L-Lysine + CO2 (R00451, EC 4.1.1.20). Catalysed by diaminopimelate decarboxylase: lysA (SeHA_C3229).

Reaction sequence 13 (genes listed for only part of it)
(1) L-Aspartate <=> 4-Phospho-L-aspartate. Reaction R00480 (lysC, thrA, metL), as in step 1 of reaction sequence 12.
(2) 4-Phospho-L-aspartate <=> L-Aspartate 4-semialdehyde. Reaction R02291 (asd), as in step 2 of reaction sequence 12.
(3) L-Aspartate 4-semialdehyde <=> L-Homoserine. L-Homoserine + NAD+ <=> L-Aspartate 4-semialdehyde + NADH + H+ (R01773, EC 1.1.1.3). Catalysed by bifunctional aspartokinase / homoserine dehydrogenase 1: thrA; bifunctional aspartokinase / homoserine dehydrogenase 2: metL. Alternatively: L-Homoserine + NADP+ <=> L-Aspartate 4-semialdehyde + NADPH + H+ (R01775, EC 1.1.1.3). Catalysed by bifunctional aspartokinase / homoserine dehydrogenase 1: thrA; bifunctional aspartokinase / homoserine dehydrogenase 2: metL.
(4) L-Homoserine <=> O-Succinyl-L-homoserine. Succinyl-CoA + L-Homoserine <=> CoA + O-Succinyl-L-homoserine (R01777, EC 2.3.1.46). Catalysed by homoserine O-succinyltransferase/O-acetyltransferase: metA (SeHA_C4515).
(5) O-Succinyl-L-homoserine <=> L-Cystathionine. O-Succinyl-L-homoserine + L-Cysteine <=> L-Cystathionine + Succinate (R03260, EC 2.5.1.48). Catalysed by cystathionine gamma-synthase: metB (SeHA_C4434).
(6) From the product of step 3: L-Homoserine <=> O-Phospho-L-homoserine. ATP + L-Homoserine <=> ADP + O-Phospho-L-homoserine (R01771, EC 2.7.1.39). Catalysed by homoserine kinase: thrB (SeHA_C0003).
(7) O-Phospho-L-homoserine <=> L-Cystathionine. Reaction R13363. No gene is listed for this step.
(8) L-Cystathionine <=> L-Homocysteine. L-Cystathionine + H2O <=> L-Homocysteine + Ammonia + Pyruvate (R01286, EC 4.4.1.13). Catalysed by cysteine-S-conjugate beta-lyase: metC (SeHA_C3409); cysteine-S-conjugate beta-lyase: SeHA_C1734.
(9) L-Homocysteine <=> L-Methionine. 5-Methyltetrahydrofolate + L-Homocysteine <=> Tetrahydrofolate + L-Methionine (R00946, EC 2.1.1.13). Catalysed by 5-methyltetrahydrofolate--homocysteine methyltransferase: metH (SeHA_C4523). Alternatively: 5-Methyltetrahydropteroyltri-L-glutamate + L-Homocysteine <=> Tetrahydropteroyltri-L-glutamate + L-Methionine (R04405, EC 2.1.1.14). Catalysed by 5-methyltetrahydropteroyltriglutamate--homocysteine methyltransferase: metE (SeHA_C4291).

Reaction sequence 14
(1) Cob(II)yrinate a,c diamide <=> Adenosyl cobyrinate a,c diamide. 2 ATP + 2 Cob(II)yrinate a,c diamide + [Reduced NADPH---hemoprotein reductase] <=> 2 Triphosphate + 2 Adenosyl cobyrinate a,c diamide + [Oxidized NADPH---hemoprotein reductase] (R12184, EC 2.5.1.17). Catalysed by cob(I)alamin adenosyltransferase: cobO (SeHA_C1908).
(2) Adenosyl cobyrinate a,c diamide <=> Adenosyl cobyrinate hexaamide. Adenosyl cobyrinate a,c diamide + 4 L-Glutamine + 4 ATP + 4 H2O <=> Adenosyl cobyrinate hexaamide + 4 L-Glutamate + 4 Orthophosphate + 4 ADP (R05225, EC 6.3.5.10). Catalysed by adenosylcobyric acid synthase: cobQ (SeHA_C2241).
(3) Adenosyl cobyrinate hexaamide <=> Adenosyl cobinamide. ATP + Adenosyl cobyrinate hexaamide + (R)-1-Aminopropan-2-ol <=> ADP + Orthophosphate + Adenosyl cobinamide (R07302, EC 6.3.1.10). Catalysed by adenosylcobinamide-phosphate synthase: cobD (SeHA_C2256).
(4) Adenosyl cobinamide <=> Adenosyl cobinamide phosphate. Adenosyl cobinamide + ATP <=> Adenosyl cobinamide phosphate + ADP (R05221, EC 2.7.1.156). Catalysed by adenosylcobinamide kinase / adenosylcobinamide-phosphate guanylyltransferase: SeHA_C2240. Alternatively: Adenosyl cobinamide + GTP <=> Adenosyl cobinamide phosphate + GDP (R06558, EC 2.7.1.156). Catalysed by adenosylcobinamide kinase / adenosylcobinamide-phosphate guanylyltransferase: SeHA_C2240.
Alternative to steps 3-4: Adenosyl cobyrinate hexaamide <=> Adenosyl cobinamide phosphate. Adenosyl cobyrinate hexaamide + D-1-Aminopropan-2-ol O-phosphate + ATP <=> Adenosyl cobinamide phosphate + ADP + Orthophosphate (R06529, EC 6.3.1.10). Catalysed by adenosylcobinamide-phosphate synthase: cobD.
(5) Adenosyl cobinamide phosphate <=> Adenosine-GDP-cobinamide. Adenosyl cobinamide phosphate + GTP <=> Adenosine-GDP-cobinamide + Diphosphate (R05222, EC 2.7.7.62). Catalysed by adenosylcobinamide kinase / adenosylcobinamide-phosphate guanylyltransferase: SeHA_C2240.
(6) New starting compound: Dimethylbenzimidazole <=> N1-(5-Phospho-alpha-D-ribosyl)-5,6-dimethylbenzimidazole. Nicotinate D-ribonucleotide + Dimethylbenzimidazole <=> Nicotinate + N1-(5-Phospho-alpha-D-ribosyl)-5,6-dimethylbenzimidazole + H+ (R04148, EC 2.4.2.21). Catalysed by nicotinate-nucleotide--dimethylbenzimidazole phosphoribosyltransferase: cobT (SeHA_C2238).
(7) N1-(5-Phospho-alpha-D-ribosyl)-5,6-dimethylbenzimidazole <=> alpha-Ribazole. N1-(5-Phospho-alpha-D-ribosyl)-5,6-dimethylbenzimidazole + H2O <=> alpha-Ribazole + Orthophosphate (R04594, EC 3.1.3.73). Catalysed by alpha-ribazole phosphatase: cobC (SeHA_C0759).
(8) Adenosine-GDP-cobinamide + alpha-Ribazole <=> Cobamide coenzyme. Cobamide coenzyme + GMP <=> Adenosine-GDP-cobinamide + alpha-Ribazole (R05223, EC 2.7.8.26). Catalysed by adenosylcobinamide-GDP ribazoletransferase: cobS (SeHA_C2239).

Reaction sequence 15
(1) Malonyl-[acyl-carrier protein] <=> Malonyl-[acp] methyl ester. S-Adenosyl-L-methionine + Malonyl-[acyl-carrier protein] <=> S-Adenosyl-L-homocysteine + Malonyl-[acp] methyl ester (R09543, EC 2.1.1.197). Catalysed by malonyl-CoA O-methyltransferase: bioC (SeHA_C0923).
(2) Malonyl-[acp] methyl ester <=> 3-Ketoglutaryl-[acp] methyl ester. Malonyl-[acp] methyl ester + Malonyl-[acyl-carrier protein] <=> 3-Ketoglutaryl-[acp] methyl ester + CO2 + Acyl-carrier protein (R10115, EC 2.3.1.179, 2.3.1.41). Catalysed by 3-oxoacyl-[acyl-carrier-protein] synthase I: SeHA_C2620; 3-oxoacyl-[acyl-carrier-protein] synthase II: fabF.
(3) 3-Ketoglutaryl-[acp] methyl ester <=> 3-Hydroxyglutaryl-[acp] methyl ester. 3-Ketoglutaryl-[acp] methyl ester + NADPH + H+ <=> 3-Hydroxyglutaryl-[acp] methyl ester + NADP+ (R10116, EC 1.1.1.100). Catalysed by 3-oxoacyl-[acyl-carrier protein] reductase: fabG.
(4) 3-Hydroxyglutaryl-[acp] methyl ester <=> Enoylglutaryl-[acp] methyl ester. 3-Hydroxyglutaryl-[acp] methyl ester <=> Enoylglutaryl-[acp] methyl ester + H2O (R10117, EC 4.2.1.59). Catalysed by 3-hydroxyacyl-[acyl-carrier-protein] dehydratase: fabZ.
(5) Enoylglutaryl-[acp] methyl ester <=> Glutaryl-[acp] methyl ester. Enoylglutaryl-[acp] methyl ester + NADPH + H+ <=> Glutaryl-[acp] methyl ester + NADP+ (R10118, EC 1.3.1.10). Catalysed by enoyl-[acyl-carrier protein] reductase I: fabI.
(6) Glutaryl-[acp] methyl ester <=> 3-Ketopimeloyl-[acp] methyl ester. Glutaryl-[acp] methyl ester + Malonyl-[acyl-carrier protein] <=> 3-Ketopimeloyl-[acp] methyl ester + CO2 + Acyl-carrier protein (R10119, EC 2.3.1.179, 2.3.1.41). Catalysed by 3-oxoacyl-[acyl-carrier-protein] synthase I: SeHA_C2620; 3-oxoacyl-[acyl-carrier-protein] synthase II: fabF.
(7) 3-Ketopimeloyl-[acp] methyl ester <=> 3-Hydroxypimeloyl-[acp] methyl ester. 3-Ketopimeloyl-[acp] methyl ester + NADPH + H+ <=> 3-Hydroxypimeloyl-[acp] methyl ester + NADP+ (R10120, EC 1.1.1.100). Catalysed by 3-oxoacyl-[acyl-carrier protein] reductase: fabG.
(8) 3-Hydroxypimeloyl-[acp] methyl ester <=> Enoylpimeloyl-[acp] methyl ester. 3-Hydroxypimeloyl-[acp] methyl ester <=> Enoylpimeloyl-[acp] methyl ester + H2O (R10121, EC 4.2.1.59). Catalysed by 3-hydroxyacyl-[acyl-carrier-protein] dehydratase: fabZ.
(9) Enoylpimeloyl-[acp] methyl ester <=> Pimeloyl-[acyl-carrier protein] methyl ester. Enoylpimeloyl-[acp] methyl ester + NADPH + H+ <=> Pimeloyl-[acyl-carrier protein] methyl ester + NADP+ (R10122, EC 1.3.1.10). Catalysed by enoyl-[acyl-carrier protein] reductase I: fabI.
(10) Pimeloyl-[acyl-carrier protein] methyl ester <=> Pimeloyl-[acyl-carrier protein]. Pimeloyl-[acyl-carrier protein] methyl ester + H2O <=> Pimeloyl-[acyl-carrier protein] + Methanol (R09725, EC 3.1.1.85). Catalysed by pimeloyl-[acyl-carrier protein] methyl ester esterase: SeHA_C3817.

Reaction sequence 16
(1) GTP <=> 2,5-Diamino-6-(5-phospho-D-ribosylamino)pyrimidin-4(3H)-one. GTP + 4 H2O <=> Formate + 2,5-Diamino-6-(5-phospho-D-ribosylamino)pyrimidin-4(3H)-one + 2 Orthophosphate (R00425, EC 3.5.4.25). Catalysed by GTP cyclohydrolase II: ribA (SeHA_C1898).
(2) 2,5-Diamino-6-(5-phospho-D-ribosylamino)pyrimidin-4(3H)-one <=> 5-Amino-6-(5'-phosphoribosylamino)uracil. 2,5-Diamino-6-(5-phospho-D-ribosylamino)pyrimidin-4(3H)-one + H2O <=> 5-Amino-6-(5'-phosphoribosylamino)uracil + Ammonia (R03459, EC 3.5.4.26). Catalysed by diaminohydroxyphosphoribosylaminopyrimidine deaminase / 5-amino-6-(5-phosphoribosylamino)uracil reductase: ribD (SeHA_C0518).
(3) 5-Amino-6-(5'-phosphoribosylamino)uracil <=> 5-Amino-6-(5'-phospho-D-ribitylamino)uracil. 5-Amino-6-(5'-phospho-D-ribitylamino)uracil + NADP+ <=> 5-Amino-6-(5'-phosphoribosylamino)uracil + NADPH + H+ (R03458, EC 1.1.1.193). Catalysed by diaminohydroxyphosphoribosylaminopyrimidine deaminase / 5-amino-6-(5-phosphoribosylamino)uracil reductase: ribD.
(4) 5-Amino-6-(5'-phospho-D-ribitylamino)uracil <=> 5-Amino-6-(1-D-ribitylamino)uracil. 5-Amino-6-(5'-phospho-D-ribitylamino)uracil + H2O <=> 5-Amino-6-(1-D-ribitylamino)uracil + Orthophosphate (R07280, EC 3.1.3.104). Catalysed by FMN hydrolase / 5-amino-6-(5-phospho-D-ribitylamino)uracil phosphatase: SeHA_C1000; FMN hydrolase / 5-amino-6-(5-phospho-D-ribitylamino)uracil phosphatase: SeHA_C4278.
(5) New starting compound: D-Ribulose 5-phosphate <=> L-3,4-Dihydroxybutan-2-one 4-phosphate. D-Ribulose 5-phosphate <=> L-3,4-Dihydroxybutan-2-one 4-phosphate + Formate (R07281, EC 4.1.99.12). Catalysed by 3,4-dihydroxy 2-butanone 4-phosphate synthase: ribB (SeHA_C3446).
(6) 5-Amino-6-(1-D-ribitylamino)uracil + L-3,4-Dihydroxybutan-2-one 4-phosphate <=> 6,7-Dimethyl-8-(D-ribityl)lumazine. 5-Amino-6-(1-D-ribitylamino)uracil + L-3,4-Dihydroxybutan-2-one 4-phosphate <=> 6,7-Dimethyl-8-(D-ribityl)lumazine + 2 H2O + Orthophosphate (R04457, EC 2.5.1.78). Catalysed by 6,7-dimethyl-8-ribityllumazine synthase: ribH (SeHA_C0519).
(7) 6,7-Dimethyl-8-(D-ribityl)lumazine <=> Riboflavin. 2 6,7-Dimethyl-8-(D-ribityl)lumazine <=> Riboflavin + 5-Amino-6-(1-D-ribitylamino)uracil (R00066, EC 2.5.1.9). Catalysed by riboflavin synthase: ribE (SeHA_C1559).
(8) Riboflavin <=> FMN. ATP + Riboflavin <=> ADP + FMN (R00549, EC 2.7.1.26). Catalysed by riboflavin kinase / FMN adenylyltransferase: ribF (SeHA_C0048).
(9) FMN <=> FAD. ATP + FMN <=> Diphosphate + FAD (R00161, EC 2.7.7.2). Catalysed by riboflavin kinase / FMN adenylyltransferase: ribF.

Reaction sequence 17
(1) Chorismate <=> Isochorismate (R01717, EC 5.4.4.2). Catalysed by isochorismate synthase: SeHA_C0707; menaquinone-specific isochorismate synthase: SeHA_C2550.
(2) Isochorismate <=> 2-Succinyl-5-enolpyruvyl-6-hydroxy-3-cyclohexene-1-carboxylate. Isochorismate + 2-Oxoglutarate <=> 2-Succinyl-5-enolpyruvyl-6-hydroxy-3-cyclohexene-1-carboxylate + CO2 (R08165, EC 2.2.1.9). Catalysed by 2-succinyl-5-enolpyruvyl-6-hydroxy-3-cyclohexene-1-carboxylate synthase: menD (SeHA_C2549).
(3) 2-Succinyl-5-enolpyruvyl-6-hydroxy-3-cyclohexene-1-carboxylate <=> (1R,6R)-6-Hydroxy-2-succinylcyclohexa-2,4-diene-1-carboxylate. 2-Succinyl-5-enolpyruvyl-6-hydroxy-3-cyclohexene-1-carboxylate <=> (1R,6R)-6-Hydroxy-2-succinylcyclohexa-2,4-diene-1-carboxylate + Pyruvate (R08166, EC 4.2.99.20). Catalysed by 2-succinyl-6-hydroxy-2,4-cyclohexadiene-1-carboxylate synthase: SeHA_C2548.
(4) (1R,6R)-6-Hydroxy-2-succinylcyclohexa-2,4-diene-1-carboxylate <=> 2-Succinylbenzoate. 2-Succinylbenzoate + H2O <=> (1R,6R)-6-Hydroxy-2-succinylcyclohexa-2,4-diene-1-carboxylate (R04031, EC 4.2.1.113). Catalysed by o-succinylbenzoate synthase: menC (SeHA_C2546).
(5) 2-Succinylbenzoate <=> 2-Succinylbenzoyl-CoA. ATP + 2-Succinylbenzoate + CoA <=> AMP + Diphosphate + 2-Succinylbenzoyl-CoA (R04030, EC 6.2.1.26). Catalysed by o-succinylbenzoate---CoA ligase: menE (SeHA_C2545).
(6) 2-Succinylbenzoyl-CoA <=> 1,4-Dihydroxy-2-naphthoyl-CoA. 2-Succinylbenzoyl-CoA <=> 1,4-Dihydroxy-2-naphthoyl-CoA + H2O (R07263, EC 4.1.3.36). Catalysed by naphthoate synthase: menB (SeHA_C2547).
(7) 1,4-Dihydroxy-2-naphthoyl-CoA <=> 1,4-Dihydroxy-2-naphthoate. 1,4-Dihydroxy-2-naphthoyl-CoA + H2O <=> 1,4-Dihydroxy-2-naphthoate + CoA (R07262, EC 3.1.2.28). Catalysed by 1,4-dihydroxy-2-naphthoyl-CoA hydrolase: SeHA_C1497.
(8) 1,4-Dihydroxy-2-naphthoate + all-trans-Polyprenyl diphosphate <=> Demethylmenaquinol. all-trans-Polyprenyl diphosphate + 1,4-Dihydroxy-2-naphthoate <=> Demethylmenaquinol + Diphosphate + CO2 (R10757, EC 2.5.1.74). Catalysed by 1,4-dihydroxy-2-naphthoate polyprenyltransferase: menA (SeHA_C4422).
(9) Demethylmenaquinol <=> Menaquinol. Demethylmenaquinol + S-Adenosyl-L-methionine <=> Menaquinol + S-Adenosyl-L-homocysteine (R09736, EC 2.1.1.163). Catalysed by demethylmenaquinone methyltransferase / 2-methoxy-6-polyprenyl-1,4-benzoquinol methylase: SeHA_C4297.

Reaction sequence 18
(1) Chorismate <=> 4-Hydroxybenzoate. 4-Hydroxybenzoate + Pyruvate <=> Chorismate (R01302, EC 4.1.3.40). Catalysed by chorismate lyase: SeHA_C4575.
(2) 4-Hydroxybenzoate + all-trans-Polyprenyl diphosphate <=> 4-Hydroxy-3-polyprenylbenzoate. all-trans-Polyprenyl diphosphate + 4-Hydroxybenzoate <=> 4-Hydroxy-3-polyprenylbenzoate + Diphosphate (R05000, EC 2.5.1.39). Catalysed by 4-hydroxybenzoate polyprenyltransferase: ubiA (SeHA_C4576).

Name of this pathway: Metabolic pathways - Salmonella enterica subsp. enterica serovar Heidelberg SL476
KEGG pathway seh01100
